D2R04 (sirno/niche_expansion_data): Butanoate metabolism
Organism: an organism or community that the file does not name
3 reactions and 2 genes.
The model file names no subsystems; reactions are grouped by the subsystem or pathway that their identifiers have in BiGG, VMH, KEGG or MetaCyc, so a group may be only a fragment of its pathway.

1. Acetoin dehydrogenase (ACTD), EC 1.1.1.303
   NAD+ + R Acetoin => H+ + NADH + Diacetyl  (cytosol)
   Genes: SEED_fig_6666666_289149_peg_2246

2. Acetoin dehydrogenase (ACTDa)
   NADP+ + R Acetoin => H+ + NADPH + Diacetyl  (cytosol)
   Genes: SEED_fig_6666666_289149_peg_2246

3. HCO3 equilibration reaction (HCO3E), EC 4.2.1.1
   CO2 + H2O <=> H+ + Bicarbonate  (cytosol)
   Genes: SEED_fig_6666666_289149_peg_2598 (can also be spontaneous)